KBase model GCF_000444875.1: Exchange and demand reactions
Organism: Streptomyces collinus Tu 365
106 reactions.

Boundary reactions, extracellular space, leaves the system: Gly-Gln; ARSENOBETAINE; Amylotriose; GLCN; BET; Gly-Cys; GABA; Cytosine; D-Mannitol; Ubiquinone-8; L-methionine R-oxide; Sulfoacetate; hexanesulfonate; Gly-Met; Taurine; Spermidine; Maltohexaose; L-Cysteate; gly-asp-L; N-Acetyl-D-glucosamine; Butyro-betaine; Gly-Phe; Ornithine; Thyminose; Isethionate; Thiamin; D-Methionine; Sorbitol; Hg2+; Sucrose; Maltose; Nitrite; MOPS; Ala-His; Uracil; Ursin; Cys-Gly; H2S2O3; Ala-Gln; L-Valine; Cd2+; BIOT; L-alanylglycine; Ala-Leu; L-Methionine S-oxide; GLUM; L-Arabinose; Pb; L-Idonate; L-Methionine; Allantoin; Arsenate; CO2; L-Arginine; Gly-Tyr; ala-L-asp-L; Gly-Leu; methanesulfonate; ala-L-glu-L; L-Lysine; Nitrate; gly-glu-L; met-L-ala-L; L-Leucine; Ubiquinol-8; 4-Hydroxy-benzylalcohol; D-Ribose; Arsenite; gly-pro-L; Glycerol; PPi; Putrescine; TRHL; L-Proline; ethanesulfonate; Salicin; L-Isoleucine; Dulcose; D-Mannose; HYXN; butanesulfonate; ala-L-Thr-L; crotonobetaine; gly-asn-L; D-Fructose.

Boundary reactions, extracellular space, both ways: Ni2+; Ca2+; O2; H+; Sulfate; Cl-; Mn2+; fe3; K+; Co2+; Phosphate; Cu2+; Zn2+; Mg; D-Glucose; NH3; Na+; H2O.

Boundary reactions, cytosol, leaves the system: Biomass; glycogen(n-1); S-Adenosyl-4-methylthio-2-oxobutanoate.